One subsystem of Model Exported from COBRA Toolbox (emilpaulitz/PCM), a genome-scale metabolic model of an organism or community that the file does not name: 13 reactions.

reaction | equation | compartment | EC | gene rule | PMID
PigmentPool (biomass) | 0.1305 beta-Carotene + [PR010401] Chlorophyll_a + 0.3212 [PR010401] Chlorophyll_b + 0.0112 Zeaxanthin + 0.0112 Antheraxanthin + 0.1497 Lutein + 0.0596 neoxanthin + 0.0112 Violaxanthin → Pigments | chloroplast | - | - | -
BiomassRxn (biomass) | 5 H2O, water + 10 Adenosine 5-triphosphate + Nicotinamide adenine dinucleotide + 6 Nicotinamide adenine dinucleotide phosphate - reduced + 2.5 O2, oxygen + Glucose + 5 H+, proton + Pigments + Proteins + Lipid + Starch, X+5 glucose units + Secondary metabolites and precursors prod. in chloroplast → 5 Nicotinamide adenine dinucleotide phosphate + 10 Adenosine 5-diphosphate + 10 Orthophosphate | chloroplast | - | - | -
ProteinPool (biomass) | 0.252 L-Glutamyl-tRNA(Glu) + 0.301 L-Alanyl-tRNA + 0.262 L-Arginyl-tRNA(Arg) + 0.073 L-Cysteinyl-tRNA(Cys) + 0.267 Glycyl-tRNA(Gly) + 0.341 L-Seryl-tRNA(Ser) + 0.225 L-Lysyl-tRNA + 0.094 L-Methionyl-tRNA + 0.162 L-Asparaginyl-tRNA(Asn) + 0.194 L-Isoleucyl-tRNA(Ile) + 0.257 L-Valyl-tRNA(Val) + 0.209 L-Aspartyl-tRNA(Asp) + 0.105 L-Tyrosyl-tRNA(Tyr) + 0.502 L-Tryptophanyl-tRNA(Trp) + 0.122 L-Prolyl-tRNA(Pro) + 0.147 Glutaminyl-tRNA + 0.094 L-Histidyl-tRNA(His) + 0.377 L-Leucyl-tRNA + 0.156 L-Phenylalanyl-tRNA(Phe) + 0.192 L-Threonyl-tRNA(Thr) → 0.252 tRNA(Glu) + Proteins + 0.301 tRNA(Ala) + 0.262 tRNA(Arg) + 0.073 tRNA(Cys) + 0.267 tRNA(Gly) + 0.341 tRNA(Ser) + 0.225 tRNA(Lys) + 0.094 tRNA(Met) + 0.162 tRNA(Asn) + 0.194 tRNA(Ile) + 0.257 tRNA(Val) + 0.209 tRNA(Asp) + 0.105 tRNA(Tyr) + 0.502 tRNA(Trp) + 0.122 tRNA(Pro) + 0.147 tRNA(Gln) + 0.094 tRNA(His) + 0.377 tRNA(Leu) + 0.156 tRNA(Phe) + 0.192 tRNA(Thr) | chloroplast | - | - | -
Magnesium Exchange | Magnesium_cation [cytosol] ⇌ Magnesium_cation [chloroplast] | several | - | - | -
Convert general glucose to alpha-glucose | Glucose → alpha-D-Glucose | chloroplast | - | - | -
Convert general glucose to beta-glucose | Glucose → beta-D-Glucose | chloroplast | - | - | -
ATP pyrophosphohydrolase | H2O, water + Adenosine 5-triphosphate → Diphosphate, Pyrophosphate + Adenosine 5-monophosphate + H+, proton | chloroplast | - | - | -
NADPH:NAD+ oxidoreductase | Nicotinamide adenine dinucleotide + Nicotinamide adenine dinucleotide phosphate - reduced ⇌ Nicotinamide adenine dinucleotide - reduced + Nicotinamide adenine dinucleotide phosphate | chloroplast | - | - | -
precursorPool (biomass) | 0.1 Glutathione [chloroplast] + 0.1 5,6,7,8-Tetrahydrofolate [chloroplast] + 0.1 Geranyl_diphosphate [chloroplast] + 0.1 Geranylgeranyl_diphosphate [chloroplast] + 0.1 Tetrahydropteroyltri-L-glutamate [chloroplast] + 0.1 Plastoquinone-9 [chloroplast] + 0.1 Xanthoxin [cytosol] + 0.1 4-Aminobenzoate; p-ABA [cytosol] + 0.1 trans-Zeatin riboside [cytosol] + 0.1 FMN; Riboflavin-5-phosphate [chloroplast] + 0.1 FAD; Flavin adenine dinucleotide [chloroplast] + 0.1 Riboflavin [cytosol] + 0.1 Phylloquinone [chloroplast] + 0.1 Isoprene [chloroplast] + 0.1 Isochorismate [cytosol] + 0.1 Strigol [cytosol] ⇌ Secondary metabolites and precursors prod. in chloroplast [chloroplast] | several | - | - | -
Boundary reactions, chloroplast, leaves the system: H+, proton; H2O, water; (2E,4E,6E)-7-Hydroxy-4-methylhepta-2,4,6-trienal; beta-Ionone.

Subsystem: pseudo reaction